Transport in Saccharomyces cerevisiae S288C
Subsystem of Results_151006_Aerobic_0.25_iMM904_NADcorrected_1127_FTHFLm_g (tlawrence3/Tasmanian-Devil), a genome-scale metabolic model of Saccharomyces cerevisiae S288C. It holds 11 reactions and 10 genes.
The model file names no subsystems; reactions are grouped by the subsystem or pathway that their identifiers have in BiGG, VMH, KEGG or MetaCyc, so a group may be only a fragment of its pathway.

reaction | equation | compartment | EC | gene rule | PMID
R_ADNt2: Adenosine transport in via proton symport | Adenosine [extracellular space] + H [extracellular space] => Adenosine [cytosol] + H [cytosol] | several | - | FUN26 [YAL022C] | -
R_BTDt_RR: R R  butanediol transport | R R 2 3 Butanediol [cytosol] <=> R R 2 3 Butanediol [extracellular space] | several | - | - | -
R_FUMt2r: Fumarate reversible transport via symport | Fumarate [extracellular space] + H [extracellular space] <=> Fumarate [cytosol] + H [cytosol] | several | - | - | -
R_HISt2r: L histidine reversible transport via proton symport | H [extracellular space] + L_Histidine [extracellular space] <=> H [cytosol] + L_Histidine [cytosol] | several | - | HIP1 [YGR191W] or GAP1 [YKR039W] or AGP1 [YCL025C] or TAT1 [YBR069C] | -
R_ID3ACALDt: Indoleacetaldehyde transport  extracellular | Indole 3 acetaldehyde [cytosol] <=> Indole 3 acetaldehyde [extracellular space] | several | - | - | -
R_INSTt2: Inositol transport in via proton symport | H [extracellular space] + myo_Inositol [extracellular space] => H [cytosol] + myo_Inositol [cytosol] | several | - | ITR1 [YDR497C] or ITR2 [YOL103W] | -
R_INSt2: Inosine transport in via proton symport | H [extracellular space] + Inosine [extracellular space] => H [cytosol] + Inosine [cytosol] | several | - | - | -
R_MALt2r: L malate reversible transport via proton symport | H [extracellular space] + L_Malate [extracellular space] <=> H [cytosol] + L_Malate [cytosol] | several | - | - | -
R_PHEt2r: L phenylalanine reversible transport via proton symport | H [extracellular space] + L_Phenylalanine [extracellular space] <=> H [cytosol] + L_Phenylalanine [cytosol] | several | - | GAP1 [YKR039W] or AGP1 [YCL025C] or TAT2 [YOL020W] or BAP2 [YBR068C] or BAP3 [YDR046C] | -
R_RIBFLVt2: Riboflavin transport in via proton symport | H [extracellular space] + Riboflavin [extracellular space] => H [cytosol] + Riboflavin [cytosol] | several | - | - | -
R_THMDt2: Thymidine transport in via proton symport | H [extracellular space] + Thymidine [extracellular space] => H [cytosol] + Thymidine [cytosol] | several | - | - | -